Pyrimidine synthesis in Lactobacillus paracasei 32G
Subsystem of AGORA2 Lactobacillus paracasei 32G, a genome-scale metabolic model of Lactobacillus paracasei 32G, version 2.01. It holds 22 reactions and 16 genes.
Reactions are grouped by the subsystem they have in other AGORA2 strains.

1. Carbamoyl-Phosphate Synthase (Glutamine-Hydrolysing), EC 6.3.5.5
   2 ATP + L-glutamine + Water + Bicarbonate -> 2 ADP + Carbamoyl phosphate + L-glutamate + 2 proton + hydrogenphosphate  (cytoplasm)
   Genes: 1051652.3.1665_1.peg or 1051652.3.1666_1.peg or 1051652.3.1667_4.peg
   Rhea 18636; KEGG R00575; MetaNetX MNXR96485

2. aspartate carbamoyltransferase, EC 2.1.3.2
   L-aspartate + Carbamoyl phosphate -> N-Carbamoyl-L-aspartate + proton + hydrogenphosphate  (cytoplasm)
   Genes: 1051652.3.1669_5.peg
   Rhea 20016; KEGG R01397; MetaNetX MNXR96080

3. Dihydroorotase, EC 3.5.2.3
   (S)-dihydroorotate + Water <-> N-Carbamoyl-L-aspartate + proton  (cytoplasm)
   Genes: 1051652.3.1668_6.peg
   Rhea 24299; KEGG R01993; MetaNetX MNXR97428

4. CTP Synthase (Glutamine), EC 6.3.4.2
   ATP + L-glutamine + Water + UTP -> ADP + CTP + L-glutamate + 2 proton + hydrogenphosphate  (cytoplasm)
   Genes: 1051652.3.2751_19.peg
   Rhea 26429; KEGG R00573; MetaNetX MNXR96945

5. Fumarate dependent DHORD, EC 1.3.98.1
   (S)-dihydroorotate + Fumarate -> Orotate + Succinate  (cytoplasm)
   Genes: 1051652.3.1664_9.peg

6. Orotidine-5-phosphate pyrophosphate phosphoribosyltransferase, EC 2.4.2.10
   Orotate + 5-Phospho-alpha-D-ribose 1-diphosphate -> Orotidine 5-phosphate + Diphosphate  (cytoplasm)
   Genes: 1051652.3.1662_13.peg
   MetaNetX MNXR69599

7. Orotidine-5-Phosphate Decarboxylase, EC 4.1.1.23
   proton + Orotidine 5-phosphate -> Carbon dioxide + UMP  (cytoplasm)
   Genes: 1051652.3.1663_14.peg
   Rhea 11599; KEGG R00965; MetaNetX MNXR102190

8. Uridine Kinase (ATP:Uridine), EC 2.7.1.213, 2.7.1.48
   ATP + Uridine -> ADP + proton + UMP  (cytoplasm)
   Genes: LCA32G_RS08805 or WP_003575382.1
   KEGG R00964; MetaNetX MNXR105162

9. cytidine kinase (dCTP:Cytidine), EC 2.7.1.48
   Cytidine + dCTP -> CMP + dCDP + proton  (cytoplasm)
   Genes: LCA32G_RS08805
   MetaNetX MNXR73903

10. cytidine kinase (dUTP:Cytidine), EC 2.7.1.48
   Cytidine + dUTP -> CMP + dUDP + proton  (cytoplasm)
   Genes: LCA32G_RS08805
   MetaNetX MNXR73904

11. cytidine kinase (dATP:Cytidine), EC 2.7.1.48
   Cytidine + dATP -> CMP + dADP + proton  (cytoplasm)
   Genes: LCA32G_RS08805
   MetaNetX MNXR59265

12. cytidine kinase (dGTP:Cytidine), EC 2.7.1.48
   Cytidine + dGTP -> CMP + dGDP + proton  (cytoplasm)
   Genes: LCA32G_RS08805
   MetaNetX MNXR73843

13. cytidine kinase (dTTP:Cytidine), EC 2.7.1.48
   Cytidine + dTTP -> CMP + dTDP + proton  (cytoplasm)
   Genes: LCA32G_RS08805
   MetaNetX MNXR73844

14. uridine kinase (GTP:Uridine), EC 2.7.1.48
   GTP + Uridine -> GDP + proton + UMP  (cytoplasm)
   Genes: LCA32G_RS08805 or WP_003575382.1
   KEGG R00968; MetaNetX MNXR105163

15. uridine kinase (ITP:Uridine), EC 2.7.1.48
   ITP(3-) + Uridine -> proton + IDP(3-) + UMP  (cytoplasm)
   Genes: LCA32G_RS08805 or WP_003575382.1
   KEGG R00970; MetaNetX MNXR105164

16. uridine kinase (UTP:Uridine), EC 2.7.1.48
   Uridine + UTP -> proton + UDP + UMP  (cytoplasm)
   Genes: LCA32G_RS08805
   MetaNetX MNXR73712

17. uridine kinase (dCTP:Uridine), EC 2.7.1.48
   dCTP + Uridine -> dCDP + proton + UMP  (cytoplasm)
   Genes: LCA32G_RS08805
   MetaNetX MNXR73895

18. uridine kinase (dUTP:Uridine), EC 2.7.1.48
   dUTP + Uridine -> dUDP + proton + UMP  (cytoplasm)
   Genes: LCA32G_RS08805
   MetaNetX MNXR73896

19. uridine kinase (dATP:Uridine), EC 2.7.1.48
   dATP + Uridine -> dADP + proton + UMP  (cytoplasm)
   Genes: LCA32G_RS08805
   MetaNetX MNXR59266

20. uridine kinase (dGTP:Uridine), EC 2.7.1.48
   dGTP + Uridine -> dGDP + proton + UMP  (cytoplasm)
   Genes: LCA32G_RS08805
   MetaNetX MNXR73814

21. uridine kinase (dTTP:Uridine), EC 2.7.1.48
   dTTP + Uridine -> dTDP + proton + UMP  (cytoplasm)
   Genes: LCA32G_RS08805
   MetaNetX MNXR73845

22. yUMP synthetase, EC 4.2.1.70
   alpha-D-Ribose 5-phosphate + uracil <-> Water + Pseudouridine 5-phosphate  (cytoplasm)
   Genes: (LCA32G_RS12250 and unknown genes and LCA32G_RS04610 and WP_003575011.1 and unknown genes and (LCA32G_RS07735 or WP_003574254.1))
   MetaNetX MNXR70083